Thiamine metabolism in Lactiplantibacillus plantarum
Subsystem of Lactobacillus plantarum strain FlyG10.1.5 (Tjmoutinho/Lactobacillus), a genome-scale metabolic model of Lactiplantibacillus plantarum. It holds 8 reactions and 7 genes.
The model file names no subsystems; reactions are grouped by the subsystem or pathway that their identifiers have in BiGG, VMH, KEGG or MetaCyc, so a group may be only a fragment of its pathway.

1. ATP:thiamine diphosphotransferase, EC 2.7.6.2
   ATP + Thiamin <-> AMP + TPP + H+  (cytosol)
   Genes: 1590_._607_._peg_._1617

2. ATP:thiamin-phosphate phosphotransferase, EC 2.7.4.16
   ATP + H+ + Thiamine phosphate <-> ADP + TPP  (cytosol)
   Genes: 1590_._607_._peg_._1513

3. Thiamin hydrolase, EC 3.5.99.2
   H2O + Thiamin -> H+ + Toxopyrimidine + 4-Methyl-5--2-hydroxyethyl-thiazole  (cytosol)
   Genes: 1590_._607_._peg_._132

4. ATP:4-amino-5-hydroxymethyl-2-methylpyrimidine 5-phosphotransferase, EC 2.7.1.49
   ATP + Toxopyrimidine <-> ADP + H+ + 4-Amino-5-phosphomethyl-2-methylpyrimidine  (cytosol)
   Genes: 1590_._607_._peg_._237

5. ATP:4-amino-2-methyl-5-phosphomethylpyrimidine phosphotransferase, EC 2.7.4.7
   ATP + H+ + 4-Amino-5-phosphomethyl-2-methylpyrimidine <-> ADP + 4-Amino-2-methyl-5-diphosphomethylpyrimidine  (cytosol)
   Genes: 1590_._607_._peg_._237

6. 2-methyl-4-amino-5-hydroxymethylpyrimidine-diphosphate:4-methyl-5-(2-phosphoethyl)-thiazole 2-methyl-4-aminopyridine-5-methenyltransferase, EC 2.5.1.3
   4-Methyl-5--2-phosphoethyl-thiazole + 4-Amino-2-methyl-5-diphosphomethylpyrimidine <-> PPi + Thiamine phosphate  (cytosol)
   Genes: 1590_._607_._peg_._236

7. ATP:4-methyl-5-(2-hydroxyethyl)-thiazole 2-phosphotransferase, EC 2.7.1.50
   ATP + 4-Methyl-5--2-hydroxyethyl-thiazole <-> ADP + H+ + 4-Methyl-5--2-phosphoethyl-thiazole  (cytosol)
   Genes: 1590_._607_._peg_._238

8. 1-Deoxy-D-xylulose-5-phosphate pyruvate-lyase (carboxylating), EC 2.2.1.7
   Pyruvate + H+ + Glyceraldehyde3-phosphate -> CO2 + 1-deoxy-D-xylulose5-phosphate  (cytosol)
   Genes: 1590_._607_._peg_._2014